EMBL GEMs Aeromicrobium massiliense JC14: Lysine metabolism
Organism: Aeromicrobium massiliense JC14
6 reactions and 5 genes.
The model file names no subsystems; reactions are grouped by the subsystem or pathway that their identifiers have in BiGG, VMH, KEGG or MetaCyc, so a group may be only a fragment of its pathway.

reaction | equation | compartment | EC | gene rule | PMID
Lysine oxygenase | L-Lysine + O2 => CO2 + H+ + H2O + 5-Aminopentanamide | cytosol | 1.13.12.2 | WP_019145665.1 | -
APENTAMAH | H2O + 5-Aminopentanamide => 5-Aminopentanoate + Ammonia | cytosol | 3.5.1.30 | WP_019143569.1 | -
5-aminopentanoate:2-oxoglutarate aminotransferase | 2-Oxoglutarate + 5-Aminopentanoate <=> L-Glutamate + 5-Oxopentanoate | cytosol | 2.6.1.48 | - | -
Glutarate-semialdehyde:NAD+ oxidoreductase | H2O + NAD+ + 5-Oxopentanoate => 2 H+ + NADH + Glutarate | cytosol | 1.2.1.20 | WP_019144009.1 or WP_019144506.1 or WP_019145480.1 | -
Glutaryl-CoA synthetase | ATP + CoA + Glutarate => ADP + Phosphate + Glutaryl-CoA | cytosol | 6.2.1.6 | - | -
Glutaryl-CoA dehydrogenase (citosol) | FAD + H+ + Glutaryl-CoA => Crotonoyl-CoA + CO2 + FADH2 | cytosol | 1.3.99.7 | - | -